Results_SteadyCom_auxotrophy (Riemer1818/cattlelyst_models_2021): Reactions with no subsystem (part 10 of 10)
Organism: an organism or community that the file does not name
2026 reactions and 1396 genes.

1838. L Arabinose aldose ketose isomerase
   L Arabinose <-> L Ribulose  (cytosol)
   Genes: fig|266.10.peg.2120 or fig|266.10.peg.1797

1839. GTP 7 8 8 9 dihydrolase diphosphate forming
   3 H2O + GTP -> PPi + 3 H plus + Formate + 2 5 Diamino 6 5 phosphoribosylamino 4 pyrimidineone  (cytosol)
   Genes: fig|266.10.peg.5154 or fig|266.10.peg.1693

1840. lactate oxidation
   Ubiquinone 8 + L Lactate -> Pyruvate + Ubiquinol 8  (cytosol)
   Genes: fig|266.10.peg.1044 or fig|266.10.peg.4847 or fig|266.10.peg.685 or fig|266.10.peg.702

1841. sarcosine oxygen oxidoreductase demethylating
   H2O + O2 + Sarcosine -> Glycine + H2O2 + Formaldehyde  (cytosol)
   Genes: (fig|266.10.peg.3279 or fig|266.10.peg.1231) and (fig|266.10.peg.1227 or fig|266.10.peg.3277)

1842. 2 Phosphonoacetaldehyde phosphonohydrolase
   H2O + Phosphonoacetaldehyde -> H plus + Phosphate + Acetaldehyde  (cytosol)
   Genes: fig|266.10.peg.2575

1843. sn Glycero 3 phosphocholine glycerophosphohydrolase
   H2O + Glycerophosphocholine -> H plus + Glycerol 3 phosphate + Choline  (cytosol)
   Genes: fig|266.10.peg.4764 or fig|266.10.peg.2497

1844. S Hydroxydecanoyl CoA hydro lyase
   S Hydroxydecanoyl CoA <-> H2O + 2E Decenoyl CoA  (cytosol)
   Genes: fig|266.10.peg.255 or fig|266.10.peg.3361 or fig|266.10.peg.2053 or fig|266.10.peg.657 or fig|266.10.peg.2924 or fig|266.10.peg.2321 or fig|266.10.peg.3257

1845. S 3 Hydroxy 3 methylglutaryl CoA hydro lyase trans 3 methylglutaconyl CoA forming
   HMG CoA <-> H2O + 3 Methylglutaconyl CoA  (cytosol)
   Genes: fig|266.10.peg.3196 or fig|266.10.peg.3196

1846. S 3 Hydroxydodecanoyl CoA hydro lyase
   S 3 Hydroxydodecanoyl CoA <-> H2O + 2E Dodecenoyl CoA  (cytosol)
   Genes: fig|266.10.peg.255 or fig|266.10.peg.3361 or fig|266.10.peg.2053 or fig|266.10.peg.657 or fig|266.10.peg.2924 or fig|266.10.peg.2321 or fig|266.10.peg.3257

1847. hydroxycinnamoyl CoA anthocyanidin 3 5 diglucoside 5 O glucoside 6 O hydroxycinnamoyltransferase
   Caffeoyl CoA + Cyanin <-> CoA + Cyanidin 3 glucoside 5 caffeoylglucoside  (cytosol)
   Genes: fig|266.10.peg.4164

1848. Undecaprenyl diphospho N acetylmuramoyl N acetylglucosamine
   ATP + NH3 + Undecaprenyl diphospho N acetylmuramoyl N acetylglucosamine L alanyl D glutamyl L lysyl D alanyl D alanine -> H plus + ADP + Phosphate + Undecaprenyl diphospho N acetylmuramoyl N acetylglucosamine L alanyl D glutaminyl L lysyl D alanyl D alanine  (cytosol)
   Genes: fig|266.10.peg.3618

1849. hydroxycinnamoyl CoA anthocyanidin 3 5 diglucoside 5 O glucoside 6 O hydroxycinnamoyltransferase
   Caffeoyl CoA + Delphin <-> CoA + Delphinidin 3 glucoside 5 caffoyl glucoside  (cytosol)
   Genes: fig|266.10.peg.4164

1850. Acylamide aminohydrolase
   H2O + Benzamide -> NH3 + Benzoate  (cytosol)
   Genes: fig|266.10.peg.3824 or fig|266.10.peg.2293

1851. R05076
   L erythro 3 Methylmalyl CoA <-> H2O + Mesaconyl CoA  (cytosol)
   Genes: fig|266.10.peg.2053 or fig|266.10.peg.657 or fig|266.10.peg.255 or fig|266.10.peg.3361 or fig|266.10.peg.3257 or fig|266.10.peg.2924 or fig|266.10.peg.2321

1852. S 3 Hydroxyhexadecanoyl CoA hydro lyase
   S 3 Hydroxyhexadecanoyl CoA <-> H2O + 2E Hexadecenoyl CoA  (cytosol)
   Genes: fig|266.10.peg.2321 or fig|266.10.peg.2924 or fig|266.10.peg.3257 or fig|266.10.peg.3361 or fig|266.10.peg.255 or fig|266.10.peg.657 or fig|266.10.peg.2053

1853. Phosphatidylcholine sterol O acyltransferase
   Sterol + Lecithin <-> 2 Lysolecithin + Steryl ester  (cytosol)
   Genes: fig|266.10.peg.3760

1854. Lysolecithin 2 3 acylmutase
   3 Lysolecithin <-> 2 Lysolecithin  (cytosol)
   Genes: fig|266.10.peg.1196

1855. L Arabinonate hydro lyase
   L Arabinonate -> H2O + 2 Dehydro 3 deoxy L pentonate  (cytosol)
   Genes: fig|266.10.peg.3437

1856. 2 Dehydro 3 deoxy L arabinonate hydro lyase
   2 Dehydro 3 deoxy L pentonate -> H2O + 2 5 Dioxopentanoate  (cytosol)
   Genes: fig|266.10.peg.4857 or fig|266.10.peg.3150

1857. 1 Pyrroline 4 hydroxy 2 carboxylate aminohydrolase decyclizing
   NH3 + 2 5 Dioxopentanoate -> H plus + H2O + 1 Pyrroline 4 hydroxy 2 carboxylate  (cytosol)
   Genes: fig|266.10.peg.4650 or fig|266.10.peg.1905 or fig|266.10.peg.1687

1858. D xylose aldose ketose isomerase
   Xylose <-> D Lyxulose  (cytosol)
   Genes: fig|266.10.peg.1393

1859. RNA transcription
   -> RNA transcription  (cytosol)
   Genes: fig|266.10.peg.2288 and fig|266.10.peg.5334 and fig|266.10.peg.737 and unknown genes and fig|266.10.peg.1327 and unknown gene and fig|266.10.peg.5116 and unknown gene and fig|266.10.peg.829 and unknown gene and fig|266.10.peg.5336 and (fig|266.10.peg.1048 or fig|266.10.peg.4044)

1860. Catechol oxygen 1 2 oxidoreductasedecyclizing
   O2 + Catechol -> 2 H plus + cis cis Muconate  (cytosol)
   Genes: fig|266.10.peg.366 or fig|266.10.peg.366

1861. 2 3 Cyclic CMP 3 nucleotidohydrolase
   H2O + 2 3 Cyclic CMP -> H plus + 3 CMP  (cytosol)
   Genes: fig|266.10.peg.1537

1862. 4 Guanidinobutanamide amidohydrolase
   H2O + 4 Guanidinobutanamide -> NH3 + 4 Guanidinobutanoate  (cytosol)
   Genes: fig|266.10.peg.2293 or fig|266.10.peg.3824

1863. ATP GDP phosphotransferase
   ATP + GDP <-> ADP + GTP  (cytosol)
   Genes: fig|266.10.peg.1603

1864. formamide hydro lyase cyanide forming
   Formamide <-> H2O + HCN  (cytosol)
   Genes: fig|266.10.peg.4852 or fig|266.10.peg.3298

1865. reticuline NADP plus oxidoreductase
   NADPH + 1 2 Dehydroreticuline <-> NADP + R Reticuline  (cytosol)
   Genes: fig|266.10.peg.4372

1866. Adenosine 5 monophosphate phosphohydrolase
   H2O + AMP -> Phosphate + Adenosine  (cytosol)
   Genes: fig|266.10.peg.3723

1867. Lysophospholipase L1 2 acylglycerophosphotidate n C14 1 periplasm
   H2O + 1 tetradec 7 enoyl sn glycerol 3 phosphate -> 2 H plus + Glycerol 3 phosphate + tetradecenoate  (cytosol)
   Genes: fig|266.10.peg.1517

1868. N Methylhexanamide amidohydrolase
   H2O + N Methylhexanamide <-> Methanamine + Hexanoate  (cytosol)
   Genes: fig|266.10.peg.2861

1869. Methylamine acceptor oxidoreductase deaminating
   H2O + Methanamine -> 2 H plus + NH3 + Formaldehyde  (cytosol)
   Genes: fig|266.10.peg.4789 or fig|266.10.peg.4786

1870. GTP 7 8 8 9 dihydrolase
   H2O + GTP -> H plus + Formate + 7 8 Dihydroneopterin 3 triphosphate  (cytosol)
   Genes: fig|266.10.peg.2242 or fig|266.10.peg.3677

1871. 2 Amino 4 hydroxy 6 erythro 1 2 3 trihydroxypropyl dihydropteridine triphosphate phosphohydrolase alkaline optimum
   3 H2O + 7 8 Dihydroneopterin 3 triphosphate -> 3 H plus + 3 Phosphate + Dihydroneopterin  (cytosol)
   Genes: fig|266.10.peg.632

1872. Choline sulfate sulfohydrolase
   H2O + Choline sulfate -> H plus + Sulfate + Choline  (cytosol)
   Genes: fig|266.10.peg.5065

1873. aldehyde dehydrogenase aminoacetaldehyde NAD
   H2O + NAD + Aminoacetaldehyde -> 2 H plus + Glycine + NADH  (cytosol)
   Genes: fig|266.10.peg.4766 or fig|266.10.peg.4578 or fig|266.10.peg.1969 or fig|266.10.peg.1162 or fig|266.10.peg.1645 or fig|266.10.peg.4902 or fig|266.10.peg.3242 or fig|266.10.peg.3106 or fig|266.10.peg.157 or fig|266.10.peg.3311 or fig|266.10.peg.2948 or fig|266.10.peg.3490 or fig|266.10.peg.5146 or fig|266.10.peg.3341

1874. UDP glucuronate 4 epimerase
   UDPglucuronate <-> UDPgalacturonate  (cytosol)
   Genes: fig|266.10.peg.4952

1875. R04175
   2 Oxo 6 aminocaproate -> H plus + H2O + delta1 Piperideine 2 carboxylate  (cytosol)
   Genes: unknown gene

1876. Isonocardicin A epimerase
   Isonocardicin A <-> Nocardicin A  (cytosol)
   Genes: fig|266.10.peg.1991

1877. Cytidine 5 monophosphate phosphohydrolase
   H2O + CMP -> Phosphate + Cytidine  (cytosol)
   Genes: fig|266.10.peg.3723

1878. RXN0 6979c
   H2O + Ala Leu -> L Alanine + L Leucine  (cytosol)
   Genes: fig|266.10.peg.1175 or fig|266.10.peg.5311 or fig|266.10.peg.3290 or fig|266.10.peg.858 or fig|266.10.peg.3520 or fig|266.10.peg.2137 or fig|266.10.peg.2468

1879. 2 3 Cyclic UMP 3 nucleotidohydrolase
   H2O + 2 3 Cyclic UMP -> H plus + 3 UMP  (cytosol)
   Genes: fig|266.10.peg.1537

1880. Styrene oxide isomerase
   Styrene oxide <-> alpha Tolualdehyde  (cytosol)
   Genes: fig|266.10.peg.2348

1881. 3 5 Cyclic nucleotide 5 nucleotidohydrolase
   H2O + 3 5 Cyclic nucleotide <-> Nucleoside 5 phosphate  (cytosol)
   Genes: fig|266.10.peg.5159

1882. R04336
   L 2 Amino 6 oxopimelate -> H plus + H2O + tetrahydrodipicolinate  (cytosol)
   Genes: unknown gene

1883. Inosine 5 monophosphate phosphohydrolase
   H2O + IMP -> Phosphate + Inosine  (cytosol)
   Genes: fig|266.10.peg.3723

1884. FACOAL170anteiso
   ATP + CoA + fa12 -> PPi + AMP + fa12coa  (cytosol)
   Genes: fig|266.10.peg.2720 or fig|266.10.peg.2644 or fig|266.10.peg.4696 or fig|266.10.peg.4012 or fig|266.10.peg.4579 or fig|266.10.peg.3144 or fig|266.10.peg.4075 or fig|266.10.peg.4628 or fig|266.10.peg.3240

1885. Protein biosynthesis
   -> Protein biosynthesis  (cytosol)
   Genes: fig|266.10.peg.2529 and fig|266.10.peg.724 and fig|266.10.peg.5049 and fig|266.10.peg.716 and fig|266.10.peg.727 and fig|266.10.peg.844 and fig|266.10.peg.1476 and fig|266.10.peg.715 and fig|266.10.peg.828 and fig|266.10.peg.4144 and fig|266.10.peg.719 and fig|266.10.peg.722 and fig|266.10.peg.736 and (fig|266.10.peg.1057 or fig|266.10.peg.1910) and fig|266.10.peg.1951 and fig|266.10.peg.5338 and fig|266.10.peg.2236 and fig|266.10.peg.2678 and unknown gene and fig|266.10.peg.4957 and fig|266.10.peg.845 and fig|266.10.peg.720 and fig|266.10.peg.5329 and fig|266.10.peg.3227 and fig|266.10.peg.718 and fig|266.10.peg.721 and fig|266.10.peg.717 and fig|266.10.peg.738 and fig|266.10.peg.725 and fig|266.10.peg.4238 and fig|266.10.peg.1434 and fig|266.10.peg.5111 and fig|266.10.peg.1012 and fig|266.10.peg.1201 and fig|266.10.peg.3672 and fig|266.10.peg.4119 and fig|266.10.peg.252 and fig|266.10.peg.5052 and fig|266.10.peg.253 and fig|266.10.peg.2805 and fig|266.10.peg.5046 and fig|266.10.peg.714 and fig|266.10.peg.726 and fig|266.10.peg.4120 and fig|266.10.peg.1422 and fig|266.10.peg.723 and unknown gene and fig|266.10.peg.712 and fig|266.10.peg.2651 and fig|266.10.peg.5330 and fig|266.10.peg.711 and fig|266.10.peg.2797 and fig|266.10.peg.4188 and fig|266.10.peg.2452 and fig|266.10.peg.713 and unknown gene and fig|266.10.peg.5339 and fig|266.10.peg.1203 and fig|266.10.peg.5041 and fig|266.10.peg.1488 and fig|266.10.peg.1954 and fig|266.10.peg.846 and fig|266.10.peg.732 and fig|266.10.peg.728 and fig|266.10.peg.1662 and fig|266.10.peg.729 and unknown gene and fig|266.10.peg.1955 and fig|266.10.peg.735 and fig|266.10.peg.2247 and fig|266.10.peg.2457 and fig|266.10.peg.2523 and fig|266.10.peg.730 and fig|266.10.peg.1418 and fig|266.10.peg.1011 and fig|266.10.peg.5053 and fig|266.10.peg.2027

1886. 5 Deoxy glucuranate isomerase
   5 Deoxy glucuronic acid <-> DKH  (cytosol)
   Genes: fig|266.10.peg.3926

1887. Imidazole acetaldehyde NAD plus oxidoreductase
   H2O + NAD + Imidazole acetaldehyde -> 2 H plus + NADH + 4 Imidazoleacetate  (cytosol)
   Genes: fig|266.10.peg.4766 or fig|266.10.peg.1969 or fig|266.10.peg.4578 or fig|266.10.peg.1162 or fig|266.10.peg.1645 or fig|266.10.peg.3242 or fig|266.10.peg.4902 or fig|266.10.peg.3106 or fig|266.10.peg.157 or fig|266.10.peg.3311 or fig|266.10.peg.3490 or fig|266.10.peg.2948 or fig|266.10.peg.5146 or fig|266.10.peg.3341

1888. 3 Isopropylmalate hydro lyase
   3 Isopropylmalate <-> H2O + 2 Isopropylmaleate  (cytosol)
   Genes: fig|266.10.peg.2360 or fig|266.10.peg.2362 or (fig|266.10.peg.2360 and fig|266.10.peg.2362)

1889. 2 Isopropylmalate hydro lyase
   2 Isopropylmalate <-> H2O + 2 Isopropylmaleate  (cytosol)
   Genes: fig|266.10.peg.2360 or fig|266.10.peg.2362 or (fig|266.10.peg.2360 and fig|266.10.peg.2362)

1890. Lysophospholipase L2 2 acylglycerophosphoglycerol n C14 1
   H2O + 2 Acyl sn glycero 3 phosphoglycerol tetradec 7 enoyl -> H plus + Glycerophosphoglycerol + tetradecenoate  (cytosol)
   Genes: fig|266.10.peg.1517

1891. iron III dicitrate transport via ABC system
   ATP [cytosol] + H2O [cytosol] + fe3 [extracellular space] + 2 Citrate [extracellular space] -> H plus [cytosol] + ADP [cytosol] + Phosphate [cytosol] + 2 Citrate [cytosol] + fe3 [cytosol]
   Genes: fig|266.10.peg.2312 or fig|266.10.peg.5218 or fig|266.10.peg.5197 or fig|266.10.peg.3028 or fig|266.10.peg.360

1892. FeII oxygen oxidoreductase
   2 H2O + 4 fe3 -> 4 H plus + O2 + 4 Fe2 plus  (cytosol)
   Genes: unknown gene

1893. UDPglucosamine 4 epimerase
   UDP glucosamine <-> UDP galactosamine  (cytosol)
   Genes: fig|266.10.peg.5075 or fig|266.10.peg.30 or fig|266.10.peg.3394

1894. 2 3 Dihydroxy 3 methylpentanoate hydro lyase
   2 3 Dihydroxy 3 methylvalerate -> H2O + 3MOP  (cytosol)
   Genes: fig|266.10.peg.1170 or fig|266.10.peg.3776

1895. 1D myo Inositol 4 phosphate phosphohydrolase
   H2O + Inositol 4 phosphate -> Phosphate + L Inositol  (cytosol)
   Genes: fig|266.10.peg.4871 or fig|266.10.peg.4257

1896. S 3 Hydroxyisobutyryl CoA hydro lyase
   H2O + Methacrylyl CoA <-> S 3 Hydroxyisobutyryl CoA  (cytosol)
   Genes: fig|266.10.peg.3361 or fig|266.10.peg.255 or fig|266.10.peg.657 or fig|266.10.peg.2053 or fig|266.10.peg.2321 or fig|266.10.peg.2924 or fig|266.10.peg.3257

1897. S 3 Hydroxyisobutyryl CoA hydrolase
   H2O + S 3 Hydroxyisobutyryl CoA -> H plus + CoA + 3 Hydroxyisobutyrate  (cytosol)
   Genes: fig|266.10.peg.3639 or fig|266.10.peg.3639

1898. S 2 3 Epoxysqualene mutase cyclizing lanosterol forming
   Squalene 2 3 oxide <-> Lanosterol  (cytosol)
   Genes: fig|266.10.peg.364

1899. Protocatechuate oxygen 3 4 oxidoreductase decyclizing
   O2 + Protocatechuate -> 2 H plus + 3 Carboxy cis cis muconate  (cytosol)
   Genes: fig|266.10.peg.441 or fig|266.10.peg.442

1900. 2S 3S 3 Hydroxy 2 methylbutanoyl CoA hydro liase
   2 methyl 3 hydroxy butyryl CoA <-> H2O + Tiglyl CoA  (cytosol)
   Genes: fig|266.10.peg.3257 or fig|266.10.peg.2321 or fig|266.10.peg.2924 or fig|266.10.peg.657 or fig|266.10.peg.2053 or fig|266.10.peg.3361 or fig|266.10.peg.255 or fig|266.10.peg.3712

1901. Branched chain acyl CoA dehydrogenase
   FADH2 + Tiglyl CoA -> H plus + FAD + 2 Methylbutyryl CoA  (cytosol)
   Genes: fig|266.10.peg.3638

1902. S 2 methylbutanoyl CoA oxygen 2 3 oxidoreductase
   O2 + 2 2 Methylbutyryl CoA -> 2 H2O + 2 Tiglyl CoA  (cytosol)
   Genes: fig|266.10.peg.3749

1903. O phospho L serine phosphohydrolase
   H2O + phosphoserine -> Phosphate + L Serine  (cytosol)
   Genes: fig|266.10.peg.765

1904. 3 methylbutanoyl CoA acceptor 2 3 oxidoreductase
   FADH2 + Dimethylacryloyl CoA -> H plus + FAD + Isovaleryl CoA  (cytosol)
   Genes: fig|266.10.peg.3206

1905. ATP erythritol 4 phosphotransferase
   ATP + Phycite <-> ADP + D Erythritol 4 phosphate  (cytosol)
   Genes: fig|266.10.peg.1152 or fig|266.10.peg.2145 or fig|266.10.peg.3540 or fig|266.10.peg.98

1906. R06063
   H2O + 5 Hydroxyisourate -> H plus + CO2 + R Allantoin  (cytosol)
   Genes: unknown gene

1907. S plus Allantoin racemase
   Allantoin <-> R Allantoin  (cytosol)
   Genes: fig|266.10.peg.4228

1908. P1 P4 bis5 uridyl tetraphosphate uridylohydrolase
   H2O + UppppU -> H plus + UMP + UTP  (cytosol)
   Genes: fig|266.10.peg.1492

1909. S Hydroxyoctanoyl CoA hydro lyase
   S Hydroxyoctanoyl CoA <-> H2O + 2E Octenoyl CoA  (cytosol)
   Genes: fig|266.10.peg.3257 or fig|266.10.peg.2321 or fig|266.10.peg.2924 or fig|266.10.peg.657 or fig|266.10.peg.2053 or fig|266.10.peg.3361 or fig|266.10.peg.255

1910. Cyclohexylamine oxygen oxidoreductase deaminating
   H2O + O2 + Cyclohexanamine <-> NH3 + H2O2 + Cyclohexanone  (cytosol)
   Genes: fig|266.10.peg.3587

1911. N Acetyl D glucosamine 6 phosphate 2 epimerase
   N Acetyl D glucosamine 6 phosphate <-> N Acetylmannosamine 6 phosphate  (cytosol)
   Genes: fig|266.10.peg.1010

1912. O phospho L homoserine phosphate lyase adding waterL threonine forming
   H2O + O Phospho L homoserine -> Phosphate + L Threonine  (cytosol)
   Genes: fig|266.10.peg.2224

1913. ATP diphosphate lyase cyclizing 3 5 cyclic AMP forming
   ATP -> PPi + H plus + cAMP  (cytosol)
   Genes: fig|266.10.peg.463 or fig|266.10.peg.917 or fig|266.10.peg.204 or fig|266.10.peg.1996 or fig|266.10.peg.1996 or fig|266.10.peg.917 or fig|266.10.peg.204 or fig|266.10.peg.463

1914. L ribulose 5 phosphate 3 epimerase
   L ribulose 5 phosphate <-> L Xylulose 5 phosphate  (cytosol)
   Genes: fig|266.10.peg.2513

1915. O Phospho 4 hydroxy L threonine phospho lyase adding water
   H2O + 4 Phosphonooxy threonine -> Phosphate + 4 Hydroxy L threonine  (cytosol)
   Genes: fig|266.10.peg.2224

1916. Lysophospholipase L2 2 acylglycerophosphoethanolamine n C14 1
   H2O + 2 Acyl sn glycero 3 phosphoethanolamine tetradec 7 enoyl -> H plus + Glycerophosphoethanolamine + tetradecenoate  (cytosol)
   Genes: fig|266.10.peg.1517

1917. violaxanthin neoxanthin isomerase epoxide opening
   Violaxanthin <-> Neoxanthin  (cytosol)
   Genes: fig|266.10.peg.4862

1918. Z phenylacetaldehyde oxime hydro lyase
   Z Phenylacetaldehyde oxime <-> H2O + Benzyl cyanide  (cytosol)
   Genes: fig|266.10.peg.2834

1919. FACOAL140ISO
   ATP + CoA + fa1 -> PPi + AMP + fa1coa  (cytosol)
   Genes: fig|266.10.peg.2720 or fig|266.10.peg.4012 or fig|266.10.peg.4696 or fig|266.10.peg.4579 or fig|266.10.peg.2644 or fig|266.10.peg.3144 or fig|266.10.peg.4075 or fig|266.10.peg.4628 or fig|266.10.peg.3240

1920. ATP 1D myo inositol 1 4 5 trisphosphate 3 phosphotransferase
   ATP + Ins1 4 5P3 <-> ADP + Inositol 1 3 4 5 tetrakisphosphate  (cytosol)
   Genes: fig|266.10.peg.4570

1921. 2 Phosphoglycolate phosphohydrolase
   H2O + 2 Phosphoglycolate -> Phosphate + Glycolate  (cytosol)
   Genes: fig|266.10.peg.2102 or fig|266.10.peg.4163

1922. Glycolate oxygen 2 oxidoreductase
   O2 + Glycolate -> H2O2 + Glyoxalate  (cytosol)
   Genes: unknown gene and fig|266.10.peg.3552

1923. 3 4 dihydroxy L phenylalanine oxygen oxidoreductase deaminating
   O2 + 2 L Dopa <-> 2 NH3 + 2 3 3 4 Dihydroxyphenylpyruvate  (cytosol)
   Genes: fig|266.10.peg.3843

1924. 2 3 Cyclic AMP 3 nucleotidohydrolase
   H2O + 2 3 Cyclic AMP -> H plus + 3 AMP  (cytosol)
   Genes: fig|266.10.peg.1537

1925. NADPH NAD plus oxidoreductase
   NAD + NADPH <-> NADH + NADP  (cytosol)
   Genes: fig|266.10.peg.2131

1926. 5 6 Dihydrouracil amidohydrolase
   H2O + Hydrouracil -> H plus + 3 Ureidopropanoate  (cytosol)
   Genes: fig|266.10.peg.297 or fig|266.10.peg.3502

1927. Protein L serine epimerase
   Protein serine <-> Protein D serine  (cytosol)
   Genes: fig|266.10.peg.2047

1928. 2 3 Cyclic GMP 3 nucleotidohydrolase
   H2O + 2 3 Cyclic GMP -> H plus + Gp  (cytosol)
   Genes: fig|266.10.peg.1537

1929. 4a hydroxytetrahydrobiopterin hydro lyase
   4a Hydroxytetrahydrobiopterin <-> H2O + Dihydrobiopterin  (cytosol)
   Genes: fig|266.10.peg.1169

1930. 4 Aminobutyraldehyde NAD plus oxidoreductase
   H2O + NADP + 4 Aminobutanal -> 2 H plus + NADPH + GABA  (cytosol)
   Genes: fig|266.10.peg.1645 or fig|266.10.peg.1162 or fig|266.10.peg.4766 or fig|266.10.peg.4578 or fig|266.10.peg.1969 or fig|266.10.peg.157 or fig|266.10.peg.4902 or fig|266.10.peg.3242 or fig|266.10.peg.3106 or fig|266.10.peg.3490 or fig|266.10.peg.2948 or fig|266.10.peg.3311 or fig|266.10.peg.3341 or fig|266.10.peg.5146

1931. FACOAL170ISO
   ATP + CoA + fa11 -> PPi + AMP + fa11coa  (cytosol)
   Genes: fig|266.10.peg.3240 or fig|266.10.peg.4628 or fig|266.10.peg.4075 or fig|266.10.peg.3144 or fig|266.10.peg.2644 or fig|266.10.peg.4696 or fig|266.10.peg.4012 or fig|266.10.peg.4579 or fig|266.10.peg.2720

1932. hydroxycinnamoyl CoA anthocyanidin 3 5 diglucoside 5 O glucoside 6 O hydroxycinnamoyltransferase
   4 Coumaroyl CoA + Delphin <-> CoA + Delphinidin 3 O beta D glucoside 5 O 6 coumaroyl beta D glucoside  (cytosol)
   Genes: fig|266.10.peg.4164

1933. 4 aminobutanal NAD plus 1 oxidoreductase
   H2O + NAD + 4 Aminobutanal -> 2 H plus + NADH + GABA  (cytosol)
   Genes: fig|266.10.peg.3106 or fig|266.10.peg.4902 or fig|266.10.peg.3242 or fig|266.10.peg.157 or fig|266.10.peg.4766 or fig|266.10.peg.1969 or fig|266.10.peg.4578 or fig|266.10.peg.1645 or fig|266.10.peg.1162 or fig|266.10.peg.5146 or fig|266.10.peg.3341 or fig|266.10.peg.3311 or fig|266.10.peg.2948 or fig|266.10.peg.3490 or fig|266.10.peg.2539

1934. 2 Deoxyadenosine 5 monophosphate phosphohydrolase
   H2O + dAMP -> Phosphate + Deoxyadenosine  (cytosol)
   Genes: fig|266.10.peg.3723

1935. R07417
   H2O + NAD + gamma glutamyl gamma butyraldehyde -> 2 H plus + NADH + gamma Glutamyl GABA  (cytosol)
   Genes: fig|266.10.peg.2539

1936. FACOAL150ISO
   ATP + CoA + fa3 -> PPi + AMP + fa3coa  (cytosol)
   Genes: fig|266.10.peg.4628 or fig|266.10.peg.3240 or fig|266.10.peg.4075 or fig|266.10.peg.3144 or fig|266.10.peg.4012 or fig|266.10.peg.4579 or fig|266.10.peg.4696 or fig|266.10.peg.2644 or fig|266.10.peg.2720

1937. D serine ammonia lyase
   D Serine -> Pyruvate + NH3  (cytosol)
   Genes: fig|266.10.peg.1991

1938. isobutyryl CoA dehydrogenase
   FADH2 + Methacrylyl CoA -> H plus + FAD + Isobutyryl CoA  (cytosol)
   Genes: fig|266.10.peg.3638

1939. Lysophospholipase L2 2 acylglycerophosphotidate n C14 1
   H2O + 2 tetradec 7 enoyl sn glycerol 3 phosphate -> 2 H plus + Glycerol 3 phosphate + tetradecenoate  (cytosol)
   Genes: fig|266.10.peg.1517

1940. S 3 Hydroxybutanoyl CoA 3 epimerase
   S 3 Hydroxybutyryl CoA <-> R 3 Hydroxybutanoyl CoA  (cytosol)
   Genes: fig|266.10.peg.3712 or fig|266.10.peg.2924 or fig|266.10.peg.2924 or fig|266.10.peg.3712

1941. biuret amidohydrolase
   H2O + Biuret <-> NH3 + Allophanate  (cytosol)
   Genes: fig|266.10.peg.4193 or fig|266.10.peg.4192 or fig|266.10.peg.4191

1942. hydroxycinnamoyl CoA anthocyanidin 3 5 diglucoside 5 O glucoside 6 O hydroxycinnamoyltransferase
   Pelargonin + Caffeoyl CoA <-> CoA + Pelargonidin 3 glucoside 5 caffeoylglucoside  (cytosol)
   Genes: fig|266.10.peg.4164

1943. S 3 Hydroxytetradecanoyl CoA hydro lyase
   S 3 Hydroxytetradecanoyl CoA <-> H2O + 2E Tetradecenoyl CoA  (cytosol)
   Genes: fig|266.10.peg.2321 or fig|266.10.peg.2924 or fig|266.10.peg.3257 or fig|266.10.peg.3361 or fig|266.10.peg.255 or fig|266.10.peg.657 or fig|266.10.peg.2053

1944. R02601
   H2O + Oxopent 4 enoate -> 4 Hydroxy 2 oxovalerate  (cytosol)
   Genes: fig|266.10.peg.662

1945. R05551
   H2O + Acrylamide -> NH3 + Acrylate  (cytosol)
   Genes: fig|266.10.peg.3824 or fig|266.10.peg.2293

1946. 5 hydroxyisourate amidohydrolase
   H2O + 5 Hydroxyisourate -> H plus + 5 Hydroxy 2 oxo 4 ureido 2 5 dihydro 1H imidazole 5 carboxylate  (cytosol)
   Genes: fig|266.10.peg.3625 or fig|266.10.peg.2327

1947. R06605
   5 Hydroxy 2 oxo 4 ureido 2 5 dihydro 1H imidazole 5 carboxylate -> CO2 + R Allantoin  (cytosol)
   Genes: unknown gene

1948. D mannonate hydro lyase
   D Mannonate -> H2O + 2 keto 3 deoxygluconate  (cytosol)
   Genes: fig|266.10.peg.686

1949. violaxanthin neoxanthin isomerase epoxide opening
   9 cis Neoxanthin <-> 9 cis Violaxanthin  (cytosol)
   Genes: fig|266.10.peg.4862

1950. hydroxycinnamoyl CoA anthocyanidin 3 5 diglucoside 5 O glucoside 6 O hydroxycinnamoyltransferase
   4 Coumaroyl CoA + Cyanin <-> CoA + Cyanidin 3 O beta D glucoside 5 O 6 coumaroyl beta D glucoside  (cytosol)
   Genes: fig|266.10.peg.4164

1951. R06064
   H2O + 5 Hydroxyisourate -> H plus + CO2 + Allantoin  (cytosol)
   Genes: unknown gene

1952. Allantoin amidohydrolase
   H2O + Allantoin <-> Allantoate  (cytosol)
   Genes: fig|266.10.peg.421

1953. 4 Nitrophenyl phosphate phosphohydrolase
   H2O + 4 Nitrophenyl phosphate -> Phosphate + PNP  (cytosol)
   Genes: fig|266.10.peg.632

1954. Acetamide amidohydrolase
   H2O + Acetamide -> NH3 + Acetate  (cytosol)
   Genes: fig|266.10.peg.3824 or fig|266.10.peg.2293

1955. N acetyl D glucosamine 2 epimerase
   N Acetyl D glucosamine <-> N Acetyl D mannosamine  (cytosol)
   Genes: fig|266.10.peg.4228

1956. 5 6 Dihydrothymine amidohydrolase
   H2O + Dihydrothymine -> H plus + 3 Ureidoisobutyrate  (cytosol)
   Genes: fig|266.10.peg.297 or fig|266.10.peg.3502

1957. GTP 8 9 hydrolase
   H2O + GTP -> Formamidopyrimidine nucleoside triphosphate  (cytosol)
   Genes: fig|266.10.peg.2242 or fig|266.10.peg.3677

1958. Indole 3 acetamide amidohydrolase
   H2O + Indole 3 acetamide -> NH3 + Indoleacetate  (cytosol)
   Genes: fig|266.10.peg.2293 or fig|266.10.peg.3824 or fig|266.10.peg.5251

1959. D mannose 6 phosphate 1 6 phosphomutase
   D mannose 6 phosphate <-> D Mannose1 phosphate  (cytosol)
   Genes: fig|266.10.peg.4692 or fig|266.10.peg.4947

1960. GTP alpha D mannose 1 phosphate guanylyltransferase
   GTP + D Mannose1 phosphate <-> PPi + GDP mannose  (cytosol)
   Genes: fig|266.10.peg.2120 or fig|266.10.peg.2120

1961. dTDP 4 amino 4 6 dideoxy D glucose ammonia lyase dTDP 3 oxo 4 6 dideoxy D glucose forming
   dTDP 4 amino 4 6 dideoxy D glucose <-> NH3 + dTDP 3 oxo 4 6 dideoxy D glucose  (cytosol)
   Genes: fig|266.10.peg.1989 or fig|266.10.peg.3523

1962. S Lactoylglutathione hydrolase
   H2O + R S Lactoylglutathione -> H plus + GSH + D Lactate  (cytosol)
   Genes: fig|266.10.peg.3814

1963. DLACTDEHYDROGFAD RXNcmetaexpCPD 9956
   Ubiquinone 8 + D Lactate -> Pyruvate + Ubiquinol 8  (cytosol)
   Genes: fig|266.10.peg.3771

1964. R07280
   H2O + 5 Amino 6 5 phosphoribitylaminouracil -> Phosphate + 4 1 D Ribitylamino 5 aminouracil  (cytosol)
   Genes: unknown gene

1965. D glycero beta D manno heptose 7 phosphate aldose ketose isomerase
   Sedoheptulose7 phosphate -> D Glycero D manno heptose7 phosphate  (cytosol)
   Genes: unknown gene

1966. ATP D glycero beta D manno heptose 7 phosphate 1 phosphotransferase
   ATP + D Glycero D manno heptose7 phosphate -> H plus + ADP + D Glycero D manno heptose1 7 bisphosphate  (cytosol)
   Genes: unknown gene

1967. D glycero beta D manno heptose 1 7 bisphosphate 7 phosphohydrolase
   H2O + D Glycero D manno heptose1 7 bisphosphate -> Phosphate + D Glycero D manno heptose1 phosphate  (cytosol)
   Genes: unknown gene

1968. ATP D glycero beta D manno heptose 1 phosphate adenylyltransferase
   ATP + D Glycero D manno heptose1 phosphate -> PPi + ADP D glycero D manno heptose  (cytosol)
   Genes: unknown gene

1969. S Hydroxyhexanoyl CoA hydro lyase
   S Hydroxyhexanoyl CoA -> H2O + 2E Hexenoyl CoA  (cytosol)
   Genes: unknown gene

1970. ADP D glycero D manno heptose 6 epimerase
   ADP D glycero D manno heptose -> ADP L glycero D manno heptose  (cytosol)
   Genes: unknown gene

1971. ammonia,ubiquinol:oxygen oxidoreductase
   NH3 + Ubiquinol 8 + O2 -> H plus + H2O + Ubiquinone 8 + Hydroxylamine  (cytosol)

1972. hydroxylamine:ferricytochrome-c oxidoreductase
   H2O + Hydroxylamine + 4 Cytochrome 551+ or C-ox <-> Nitrite + 4 Cytochrome 551 or C-red  (cytosol)

1973. Cytochrome P460 - Hydroxylamine Dehydrogenase
   2 ferricytochrome c + H2O + hydroxylamine -> 2 ferrocytochrome c + 5 H(+) + nitrite  (periplasm)
   Genes: MCA0524

1974. Cytochrome c-555 (cL):cytochrome c-553(cH) oxidoreductase
   ferricytochrome c (Mficytcc553[p]) + ferrocytochrome c (Mfocytcc555[p]) <-> ferricytochrome c (Mficytcc555[p]) + ferrocytochrome c (Mfocytcc553[p])  (periplasm)
   Genes: MCA2618 and MCA2405

1975. Hydroxylamine oxydoreductase
   2 ferricytochrome c + H2O + hydroxylamine -> 2 ferrocytochrome c + 5 H(+) + nitrite  (periplasm)
   Genes: MCA0955 and MCA0956 Closed in the default model.

1976. particulate Methane Monooxygenase - Direct Coupling
   methane + 2 ferrocytochrome c + 2 H(+) + dioxygen -> 2 ferricytochrome c + H2O + methanol  (periplasm)
   Genes: ((MCA1796 and MCA1797 and MCA1798) or (MCA2853 and MCA2854 and MCA2855)) and MCA0295 Closed in the default model.

1977. methanol dehydrogenase (cytochrome c)
   2 ferricytochrome c + methanol -> formaldehyde + 2 ferrocytochrome c + 2 H(+)  (periplasm)
   Genes: ((MCA0299 and MCA0300 and MCA1528 and MCA1529 and MCA1530 and MCA1525 and MCA1527) or (MCA0779 and MCA0780 and MCA0786 and MCA0787 and MCA0788 and MCA0783 and MCA0785)) and MCA0782 and MCA0781 and (MCA0789 or MCA2381)

1978. Nitric oxide reductase (cytochrome c)
   2 ferrocytochrome c + 2 H(+) + 2 nitric oxide -> 2 ferricytochrome c + H2O + dinitrogen oxide  (periplasm)
   Genes: MCA2400 or MCA2401 Closed in the default model.

1979. DADNK
   ATP + 2'-deoxyadenosine -> ADP + dAMP + H(+)  (cytosol)
   Genes: MCA0448 or MCA0827 or MCA1322 or MCA2418

1980. 5'-nucleotidase (dAMP)
   dAMP + H2O <-> 2'-deoxyadenosine + phosphate  (cytosol)
   Genes: MCA0448 or MCA0827 or MCA1322 or MCA2418

1981. p cumic alcohol NAD plus oxidoreductase
   H2O + NAD + Betaine aldehyde -> 2 H plus + NADH + BET  (cytosol)
   Genes: fig|266.10.peg.1450

1982. ethanolamine ammonia lyase acetaldehyde forming
   Aminoethanol -> NH3 + Acetaldehyde  (cytosol)
   Genes: fig|266.10.peg.3619

1983. Pyridoxamine 5 phosphate oxygen oxidoreductase deaminating
   H2O + O2 + Pyridoxamine phosphate -> NH3 + H2O2 + Pyridoxal phosphate  (cytosol)
   Genes: fig|266.10.peg.4861 or fig|266.10.peg.814

1984. ADP alpha D aldose 1 phosphate adenylyltransferase
   ADP + Glucose 1 phosphate <-> Phosphate + ADPglucose  (cytosol)
   Genes: fig|266.10.peg.4982

1985. ATP alpha D glucose 1 phosphate adenylyltransferase
   ATP + Glucose 1 phosphate <-> PPi + ADPglucose  (cytosol)
   Genes: fig|266.10.peg.3583 and unknown gene

1986. glycogen synthase ADPGlc
   ADPglucose + glycogenn 1 <-> ADP + Glycogen  (cytosol)
   Genes: fig|266.10.peg.3582

1987. 1 4 alpha glucan branching enzyme
   Phosphate + Glycogen <-> Glucose 1 phosphate + glycogenn 1  (cytosol)
   Genes: fig|266.10.peg.3585

1988. alpha D Glucose 1 phosphate 1 6 phosphomutase
   Glucose 1 phosphate <-> D glucose 6 phosphate  (cytosol)
   Genes: fig|266.10.peg.3579

1989. alpha D Glucose 6 phosphate ketol isomerase
   D glucose 6 phosphate <-> beta D Glucose 6 phosphate  (cytosol)
   Genes: fig|266.10.peg.1393

1990. GTP alpha D glucose 1 phosphate guanylyltransferase
   GTP + Glucose 1 phosphate <-> PPi + GDP glucose  (cytosol)
   Genes: fig|266.10.peg.5078

1991. porphobilinogen 4 2 carboxyethyl 3 carboxymethylpyrrol 2 ylmethyltransferase hydrolysing
   H2O + 4 Porphobilinogen -> 4 NH3 + Hydroxymethylbilane  (cytosol)
   Genes: fig|266.10.peg.3209

1992. Hydroxymethylbilane hydro lyasecyclizing
   Hydroxymethylbilane <-> H2O + UroporphyrinogenIII  (cytosol)
   Genes: fig|266.10.peg.2728 or fig|266.10.peg.1893

1993. Guanosine 5 monophosphate phosphohydrolase
   H2O + GMP -> Phosphate + Guanosine  (cytosol)
   Genes: fig|266.10.peg.3723

1994. 2 Amino 4 hydroxy 6 erythro 1 2 3 trihydroxypropyl dihydropteridine triphosphate hydrolase
   2 5 Diamino 6 5 triphosphoryl 3 4 trihydroxy 2 oxopentyl amino 4 oxopyrimidine -> H2O + 7 8 Dihydroneopterin 3 triphosphate  (cytosol)
   Genes: fig|266.10.peg.2242 or fig|266.10.peg.3677

1995. D Fructose 1 6 bisphosphate 1 phosphohydrolase
   H2O + D fructose 1 6 bisphosphate -> Phosphate + D fructose 6 phosphate  (cytosol)
   Genes: fig|266.10.peg.1470 or fig|266.10.peg.4051

1996. p Cumic alcohol NADP plus oxidoreductase
   H2O + NADP + Betaine aldehyde -> 2 H plus + NADPH + BET  (cytosol)
   Genes: fig|266.10.peg.1450

1997. 2 Phospho 4 cytidine 5 diphospho 2 C methyl D erythritol CMP lyase cyclizing
   2 phospho 4 cytidine5 diphospho 2 C methyl D erythritol <-> CMP + 2 C methyl D erythritol2 4 cyclodiphosphate  (cytosol)
   Genes: fig|266.10.peg.2859

1998. 2 5 Diaminopyrimidine nucleoside triphosphate mutase
   2 5 Diaminopyrimidine nucleoside triphosphate <-> 2 5 Diamino 6 5 triphosphoryl 3 4 trihydroxy 2 oxopentyl amino 4 oxopyrimidine  (cytosol)
   Genes: fig|266.10.peg.2242 or fig|266.10.peg.3677

1999. hydroxypyruvate aldose ketose isomerase
   Hydroxypyruvate <-> Tartronate semialdehyde  (cytosol)
   Genes: fig|266.10.peg.3389 or fig|266.10.peg.1970

2000. Nicotinamide ribonucleotide phosphohydrolase
   H2O + Nicotinamide ribonucleotide -> Phosphate + N Ribosylnicotinamide  (cytosol)
   Genes: fig|266.10.peg.3723 or fig|266.10.peg.4869

2001. ATP 3 phospho D glycerate 1 phosphotransferase
   ATP + 3 Phosphoglycerate <-> ADP + 1 3 Bisphospho D glycerate  (cytosol)
   Genes: fig|266.10.peg.1429

2002. 1D myo Inositol 3 phosphate phosphohydrolase
   H2O + Inositol 3 phosphate -> Phosphate + L Inositol  (cytosol)
   Genes: fig|266.10.peg.4871 or fig|266.10.peg.4257

2003. Acetoin racemase
   ACTN <-> S Acetoin  (cytosol)
   Genes: fig|266.10.peg.2308

2004. Oxalate CoA ligase AMP forming
   ATP + CoA + Oxalate <-> PPi + AMP + Oxalyl CoA  (cytosol)
   Genes: fig|266.10.peg.3208

2005. 5 Formyltetrahydrofolate cyclo ligase ADP forming
   ATP + 5 Formyltetrahydrofolate -> ADP + Phosphate + 5 10 Methenyltetrahydrofolate  (cytosol)
   Genes: fig|266.10.peg.1855 or fig|266.10.peg.4728

2006. L histidinal NAD plus oxidoreductase
   H2O + NAD + L Histidinal -> 2 H plus + NADH + L Histidine  (cytosol)
   Genes: fig|266.10.peg.1384 or fig|266.10.peg.1384

2007. 2 Phospho D glycerate 2 3 phosphomutase
   2 Phospho D glycerate <-> 3 Phosphoglycerate  (cytosol)
   Genes: fig|266.10.peg.4862 or fig|266.10.peg.2377

2008. Nicotinamide amidohydrolase
   H2O + Nicotinamide -> NH3 + Niacin  (cytosol)
   Genes: fig|266.10.peg.806

2009. Palmitate CoA ligase AMP forming
   ATP + CoA + Palmitate -> PPi + H plus + AMP + Palmitoyl CoA  (cytosol)
   Genes: fig|266.10.peg.3240 or fig|266.10.peg.4628 or fig|266.10.peg.3144 or fig|266.10.peg.4075 or fig|266.10.peg.4579 or fig|266.10.peg.4012 or fig|266.10.peg.4696 or fig|266.10.peg.2644 or fig|266.10.peg.2720

2010. R04594
   H2O + alpha Ribazole 5 phosphate -> Phosphate + alpha Ribazole  (cytosol)
   Genes: fig|266.10.peg.3207

2011. ATP nicotinamide nucleotide adenylyltransferase
   ATP + Nicotinamide ribonucleotide <-> PPi + NAD  (cytosol)
   Genes: fig|266.10.peg.2120 or fig|266.10.peg.3170 or fig|266.10.peg.3894

2012. adenosylcobinamide amidohydrolase
   Adenosylcobyric acid + 1 Aminopropan 2 ol -> H2O + Adenosyl cobinamide  (cytosol)
   Genes: fig|266.10.peg.4757 Closed in the default model.

2013. S Malate NADP plus oxidoreductaseoxaloacetate decarboxylating
   NADP + L Malate -> Pyruvate + CO2 + NADPH  (cytosol)
   Genes: fig|266.10.peg.5000 or fig|266.10.peg.803

2014. 2 Hydroxybutane 1 2 3 tricarboxylate hydro lyase
   2 Methylcitrate <-> H2O + cis 2 Methylaconitate  (cytosol)
   Genes: fig|266.10.peg.1893

2015. 2 4 63 5 Pentahydroxycyclohexanone hydro lyase
   2 Inosose -> H2O + DKDI  (cytosol)
   Genes: fig|266.10.peg.3924

2016. D erythro 1 Imidazol 4 ylglycerol 3 phosphate hydro lyase
   D erythro imidazol glycerol phosphate -> H2O + imidazole acetol phosphate  (cytosol)
   Genes: fig|266.10.peg.1464 or fig|266.10.peg.1931

2017. 2 Deoxyuridine 5 monophosphate phosphohydrolase
   H2O + dUMP -> Phosphate + Deoxyuridine  (cytosol)
   Genes: fig|266.10.peg.3723

2018. rxn00847
   Pyrroloquinoline quinone + Methanol -> Formaldehyde + PQQH2  (cytosol)
   Genes: fig|266.10.peg.2616 or fig|266.10.peg.5181

2019. PQQ recharge using O2
   O2 + 2 PQQH2 <-> 2 H2O + 2 Pyrroloquinoline quinone  (cytosol)

2020. Pyridoxine 5 phosphate oxygen oxidoreductase
   Pyridoxine phosphate + O2 -> H2O2 + Pyridoxal phosphate  (cytosol)
   Genes: fig|266.10.peg.4861 or fig|266.10.peg.814

2021. acyl coenzyme A ligase
   ATP + CoA + Myristic acid -> PPi + H plus + AMP + Myristoyl CoA  (cytosol)
   Genes: fig|266.10.peg.4696 or fig|266.10.peg.4579 or fig|266.10.peg.4012 or fig|266.10.peg.2644 or fig|266.10.peg.2720 or fig|266.10.peg.4628 or fig|266.10.peg.3240 or fig|266.10.peg.4075 or fig|266.10.peg.3144

2022. 2 octaprenyl 6 methoxyphenol hydroxylase
   O2 + 2 Octaprenyl 6 methoxyphenol -> H2O + 2 Octaprenyl 6 methoxy 1 4 benzoquinone  (cytosol)
   Genes: unknown gene

2023. CMP 3 deoxy D manno oct 2 ulosonate lipid IVA 3 deoxy D manno oct 2 ulosonate transferase
   Lipid IVA + CMP KDO -> H plus + CMP + KDO lipid IVA  (cytosol)
   Genes: unknown gene

2024. CMP 3 deoxy D manno oct 2 ulosonate KDO lipid IVA 3 deoxy D manno oct 2 ulosonate transferase
   CMP KDO + KDO lipid IVA -> H plus + CMP + kdo2 lipid iva  (cytosol)
   Genes: unknown gene

2025. 3R 3 Hydroxypalmitoyl acyl carrier protein hydro lyase
   H2O + 2E Tetradecenoyl acp -> HMA  (cytosol)
   Genes: unknown gene

2026. S-Formylglutathione hydrolase
   H2O + S Formylglutathione -> H plus + GSH + Formate  (cytosol)